242750.0 (lanl/friendlyNets): Vitamin B6 metabolism
Organism: Hallella bergensis
4 reactions and 5 genes.
The model file names no subsystems; reactions are grouped by the subsystem or pathway that their identifiers have in BiGG, VMH, KEGG or MetaCyc, so a group may be only a fragment of its pathway.

1. NAD-dependent threonine 4-phosphate dehydrogenase, EC 1.1.1.262
   4-(Phosphonooxy)-threonine + NAD <-> 2-Amino-3-oxo-4-phosphonooxybutyrate + NADH + H+  (cytosol)
   Genes: EFA43755.1

2. O-Phospho-4-hydroxy-L-threonine phospho-lyase (adding water), EC 4.2.3.1
   H2O + 4-(Phosphonooxy)-threonine -> 4-Hydroxy-L-threonine + Phosphate  (cytosol)
   Genes: EFA44758.1

3. Pyridoxal 5-phosphate synthase
   L-Glutamine + Glyceraldehyde3-phosphate + D-Ribulose5-phosphate -> Pyridoxal phosphate + 3 H2O + Phosphate + L-Glutamate + H+  (cytosol)
   Genes: EFA43855.1 or EFA43856.1

4. O-Phospho-4-hydroxy-L-threonine:2-oxoglutarate aminotransferase, EC 2.6.1.52
   2-Oxoglutarate + 4-(Phosphonooxy)-threonine <-> 2-Oxo-3-hydroxy-4-phosphobutanoate + L-Glutamate  (cytosol)
   Genes: EFA44953.1

Genes: EFA43755.1, EFA44758.1, EFA43855.1, EFA43856.1, EFA44953.1